One subsystem of iIS312_20260219_3985 (ranaabarghout/kinGEMs), a genome-scale metabolic model of an organism or community that the file does not name: 23 reactions and 26 genes.
The model file names no subsystems; reactions are grouped by the subsystem or pathway that their identifiers have in BiGG, VMH, KEGG or MetaCyc, so a group may be only a fragment of its pathway.

1. Inosine hydrolase, EC 3.2.2.8, 3.2.2.2, 3.2.2.1
   H2O + Inosine → Hypoxanthine + D-Ribose  (cytosol)
   Genes: TCDM_00313

2. Xanthosine hydrolase, EC 3.2.2.1
   H2O + Xanthosine → D-Ribose + Xanthine  (cytosol)
   Genes: TCDM_00313

3. Adenine phosphoribosyltransferase, EC 2.4.2.8, 2.4.2.7
   Adenine + 5-Phospho-alpha-D-ribose 1-diphosphate → AMP C10H12N5O7P + Diphosphate  (cytosol)
   Genes: TCDM_01381 or TCDM_01382

4. Guanine phosphoribosyltransferase, EC 2.4.2.8, 2.4.2.7, 2.4.2.22
   Guanine + 5-Phospho-alpha-D-ribose 1-diphosphate → GMP + Diphosphate  (cytosol)
   Genes: TCDM_01381 or TCDM_01382

5. Guanylate kinase (GMP:ATP), EC 2.7.4.8
   ATP C10H12N5O13P3 + GMP → ADP C10H12N5O10P2 + GDP  (cytosol)
   Genes: TCDM_04894 or TCDM_06585

6. Adenosine kinase, EC 2.7.1.74, 2.7.1.20
   Adenosine + ATP C10H12N5O13P3 → ADP C10H12N5O10P2 + AMP C10H12N5O7P + H+  (cytosol)
   Genes: TCDM_01513 or TCDM_02507

7. Adenylate kinase, EC 2.7.4.3
   AMP C10H12N5O7P + ATP C10H12N5O13P3 → 2 ADP C10H12N5O10P2  (cytosol)
   Genes: TCDM_03235 or TCDM_04158 or TCDM_08877 or TCDM_13770 or TCDM_13973 or TCDM_14420

8. Nucleoside-diphosphate kinase (ATP:GDP), EC 2.7.4.6
   ATP C10H12N5O13P3 + GDP → ADP C10H12N5O10P2 + GTP  (cytosol)
   Genes: TCDM_00105 or TCDM_02792

9. Nucleoside-diphosphate kinase (ATP:UDP), EC 2.7.4.6
   ATP C10H12N5O13P3 + UDP → ADP C10H12N5O10P2 + UTP  (cytosol)
   Genes: TCDM_00105 or TCDM_02792

10. Nucleoside-diphosphate kinase (ATP:dUDP), EC 2.7.4.6
   ATP C10H12N5O13P3 + DUDP → ADP C10H12N5O10P2 + DUTP  (cytosol)
   Genes: TCDM_00105 or TCDM_02792

11. Nucleoside-diphosphate kinase (ATP:dADP), EC 2.7.4.6
   ATP C10H12N5O13P3 + DADP → ADP C10H12N5O10P2 + DATP  (cytosol)
   Genes: TCDM_00105 or TCDM_02792

12. Adenylate cyclase, EC 4.6.1.1
   ATP C10H12N5O13P3 → CAMP + Diphosphate  (cytosol)
   Genes: TCDM_04492 or TCDM_05518 or TCDM_06651 or TCDM_06652 or TCDM_06674 or TCDM_11064 or TCDM_13070

13. Deoxyguanylate kinase (dGMP:ATP), EC 2.7.4.13, 2.7.4.12, 2.7.4.8
   ATP C10H12N5O13P3 + DGMP → ADP C10H12N5O10P2 + DGDP  (cytosol)
   Genes: TCDM_04894 or TCDM_06585

14. Nucleoside-diphosphate kinase (ATP:dGDP), EC 2.7.4.6
   ATP C10H12N5O13P3 + DGDP → ADP C10H12N5O10P2 + DGTP  (cytosol)
   Genes: TCDM_00105 or TCDM_02792

15. Guanine deaminase, EC 3.5.4.3
   Guanine + H2O + H+ → Ammonium + Xanthine  (cytosol)
   Genes: TCDM_04261

16. Thymidylate synthase, EC 2.1.1.45
   DUMP + 5,10-Methylenetetrahydrofolate → 7,8-Dihydrofolate + DTMP  (cytosol)
   Genes: TCDM_01885

17. DTMP kinase, EC 2.7.4.13, 2.7.4.12, 2.7.4.9
   ATP C10H12N5O13P3 + DTMP → ADP C10H12N5O10P2 + DTDP  (cytosol)
   Genes: TCDM_07688

18. Nucleoside-diphosphate kinase (ATP:dTDP), EC 2.7.4.6
   ATP C10H12N5O13P3 + DTDP → ADP C10H12N5O10P2 + DTTP  (cytosol)
   Genes: TCDM_00105 or TCDM_02792

19. Uracil phosphoribosyltransferase, EC 2.4.2.9
   5-Phospho-alpha-D-ribose 1-diphosphate + Uracil → Diphosphate + UMP  (cytosol)
   Genes: TCDM_07304

20. Cytidylate kinase (CMP), EC 2.7.4.25, 2.7.4.14
   ATP C10H12N5O13P3 + CMP → ADP C10H12N5O10P2 + CDP  (cytosol)

21. Nucleoside-diphosphate kinase (ATP:CDP), EC 2.7.4.6
   ATP C10H12N5O13P3 + CDP → ADP C10H12N5O10P2 + CTP  (cytosol)
   Genes: TCDM_00105 or TCDM_02792

22. Cytidylate kinase (dCMP), EC 2.7.4.13, 2.7.4.14, 2.7.4.25
   ATP C10H12N5O13P3 + DCMP → ADP C10H12N5O10P2 + DCDP  (cytosol)

23. Nucleoside-diphosphate kinase (ATP:dCDP), EC 2.7.4.6
   ATP C10H12N5O13P3 + DCDP → ADP C10H12N5O10P2 + DCTP  (cytosol)
   Genes: TCDM_00105 or TCDM_02792

Subsystem: Nucleotide Salvage Pathway